Pathway: Biosynthesis of secondary metabolites - Anoxybacteroides amylolyticum (part 2 of 3)
KEGG pathway aamy01110
Organism: Anoxybacteroides amylolyticum (Prokaryotes > Bacteria > Bacilli > Anoxybacteroides)
Derived from the reference map by orthology, which does not show that the pathway is active here.

C10-C20 isoprenoid biosynthesis, bacteria (module M00364, complete in this genome)
Step 3: trans,trans-Farnesyl diphosphate + Isopentenyl diphosphate <=> Geranylgeranyl diphosphate. trans,trans-Farnesyl diphosphate + Isopentenyl diphosphate <=> Diphosphate + Geranylgeranyl diphosphate (R02061, EC 2.5.1.29). Catalysed by geranylgeranyl diphosphate synthase, type II: GFC30_2582.

Cysteine biosynthesis, serine => cysteine (module M00021, complete in this genome)
Step 1: L-Serine <=> O-Acetyl-L-serine. L-Serine + Acetyl-CoA <=> O-Acetyl-L-serine + CoA (R00586, EC 2.3.1.30). Catalysed by serine O-acetyltransferase: cysE (GFC30_97).
Step 2: O-Acetyl-L-serine + Hydrogen sulfide <=> L-Cysteine. O-Acetyl-L-serine + Hydrogen sulfide <=> L-Cysteine + Acetate (R00897, EC 2.5.1.47). Catalysed by cysteine synthase: cysK (GFC30_119), cysK (GFC30_1822).

Heme biosynthesis, plants and bacteria, glutamate => heme (module M00121, partly present)
Step 1: L-Glutamate <=> L-Glutamyl-tRNA(Glu). Reaction R05578. No gene is listed for this step.
Step 2: L-Glutamyl-tRNA(Glu) <=> (S)-4-Amino-5-oxopentanoate. Reaction R04109 (hemA), as in step 1 of module M00846.
Step 3: (S)-4-Amino-5-oxopentanoate <=> 5-Aminolevulinate. Reaction R02272 (hemL), as in step 2 of module M00846.
Step 4: 5-Aminolevulinate <=> Porphobilinogen. Reaction R00036 (GFC30_2901), as in step 3 of module M00846.
Step 5: Porphobilinogen <=> Hydroxymethylbilane. Reaction R00084 (hemC), as in step 4 of module M00846.
Step 6: Hydroxymethylbilane <=> Uroporphyrinogen III. Reaction R03165 (GFC30_2132, GFC30_2902), as in step 5 of module M00846.
Step 7: Uroporphyrinogen III <=> Coproporphyrinogen III. Uroporphyrinogen III <=> Coproporphyrinogen III + 4 CO2 (R03197, EC 4.1.1.37). Catalysed by uroporphyrinogen decarboxylase: hemE (GFC30_1036).
Step 8: Coproporphyrinogen III <=> Protoporphyrinogen IX. Coproporphyrinogen III + 2 S-Adenosyl-L-methionine <=> Protoporphyrinogen IX + 2 CO2 + 2 L-Methionine + 2 5'-Deoxyadenosine (R06895, EC 1.3.98.3). Catalysed by oxygen-independent coproporphyrinogen III oxidase: hemZ (GFC30_1017), GFC30_2703.
Step 9: Protoporphyrinogen IX <=> Protoporphyrin. Protoporphyrinogen IX + 3 Oxygen <=> Protoporphyrin + 3 Hydrogen peroxide (R03222, EC 1.3.3.4). Catalysed by protoporphyrinogen/coproporphyrinogen III oxidase: hemG (GFC30_1038).
Step 10: Protoporphyrin <=> Heme. Protoporphyrin + Fe2+ <=> Heme + 2 H+ (R00310, EC 4.98.1.1). Catalysed by protoporphyrin/coproporphyrin ferrochelatase: hemH (GFC30_1037).

Tryptophan biosynthesis, chorismate => tryptophan (module M00023, partly present)
Step 1: Chorismate <=> Anthranilate. Chorismate + Ammonia <=> Anthranilate + Pyruvate + H2O (R00985, EC 4.1.3.27). Catalysed by anthranilate synthase component I: trpE (GFC30_2403). Alternatively: Chorismate + L-Glutamine <=> Anthranilate + Pyruvate + L-Glutamate (R00986, EC 4.1.3.27). Catalysed by anthranilate synthase component I: trpE.
Step 2: Anthranilate <=> N-(5-Phospho-D-ribosyl)anthranilate. N-(5-Phospho-D-ribosyl)anthranilate + Diphosphate <=> Anthranilate + 5-Phospho-alpha-D-ribose 1-diphosphate (R01073, EC 2.4.2.18). Catalysed by anthranilate phosphoribosyltransferase: trpD (GFC30_2402).
Step 3: N-(5-Phospho-D-ribosyl)anthranilate <=> 1-(2-Carboxyphenylamino)-1-deoxy-D-ribulose 5-phosphate (R03509, EC 5.3.1.24). Catalysed by phosphoribosylanthranilate isomerase: GFC30_2400.
Step 4: 1-(2-Carboxyphenylamino)-1-deoxy-D-ribulose 5-phosphate <=> Indoleglycerol phosphate. 1-(2-Carboxyphenylamino)-1-deoxy-D-ribulose 5-phosphate <=> Indoleglycerol phosphate + CO2 + H2O (R03508, EC 4.1.1.48). Catalysed by indole-3-glycerol phosphate synthase: GFC30_2401.
Step 5: Indoleglycerol phosphate <=> L-Tryptophan. L-Serine + Indoleglycerol phosphate <=> L-Tryptophan + D-Glyceraldehyde 3-phosphate + H2O (R02722, EC 4.2.1.20). Catalysed by tryptophan synthase alpha chain: trpA (GFC30_2398); tryptophan synthase beta chain: trpB (GFC30_2399).

Ornithine-ammonia cycle (module M00978, partly present)
Step 1: Ammonia <=> L-Glutamine. ATP + L-Glutamate + Ammonia <=> ADP + Orthophosphate + L-Glutamine (R00253, EC 6.3.1.2). Catalysed by glutamine synthetase: glnA (GFC30_1619), glnA (GFC30_1933).
Step 2: L-Glutamine <=> Carbamoyl phosphate. 2 ATP + L-Glutamine + HCO3- + H2O <=> 2 ADP + Orthophosphate + L-Glutamate + Carbamoyl phosphate (R00575, EC 6.3.5.5). Catalysed by carbamoyl-phosphate synthase large subunit: carB (GFC30_1133), carB (GFC30_1446); carbamoyl-phosphate synthase small subunit: carA (GFC30_1132), carA (GFC30_1445).
Step 3: Carbamoyl phosphate <=> L-Citrulline. Carbamoyl phosphate + L-Ornithine <=> Orthophosphate + L-Citrulline (R01398, EC 2.1.3.3). Catalysed by ornithine carbamoyltransferase: argF (GFC30_1134).
Step 4: L-Citrulline <=> N-(L-Arginino)succinate. ATP + L-Citrulline + L-Aspartate <=> AMP + Diphosphate + N-(L-Arginino)succinate (R01954, EC 6.3.4.5). Catalysed by argininosuccinate synthase: argG (GFC30_3072).
Step 5: N-(L-Arginino)succinate <=> L-Arginine. N-(L-Arginino)succinate <=> Fumarate + L-Arginine (R01086, EC 4.3.2.1). Catalysed by argininosuccinate lyase: argH (GFC30_3071).
Step 6: L-Arginine <=> CO2 + Ammonia. Reaction R13308. No gene is listed for this step.

Phenylalanine biosynthesis, chorismate => phenylpyruvate => phenylalanine (module M00024, partly present)
Step 1: Chorismate <=> Prephenate (R01715, EC 5.4.99.5). Catalysed by chorismate mutase: aroH (GFC30_2404); chorismate mutase: GFC30_2860; 3-deoxy-7-phosphoheptulonate synthase / chorismate mutase: aroA.
Step 2: Prephenate <=> Phenylpyruvate. Prephenate <=> Phenylpyruvate + H2O + CO2 (R01373, EC 4.2.1.51). Catalysed by prephenate dehydratase: GFC30_2859.
Step 3: Phenylpyruvate <=> L-Phenylalanine. L-Phenylalanine + 2-Oxoglutarate <=> Phenylpyruvate + L-Glutamate (R00694, EC 2.6.1.1, 2.6.1.9). Catalysed by aspartate aminotransferase: GFC30_2367; histidinol-phosphate aminotransferase: hisC.

Trehalose biosynthesis, D-glucose-1P => trehalose (module M00565, partly present)
Step 1: D-Glucose 1-phosphate <=> ADP-glucose. ATP + D-Glucose 1-phosphate <=> Diphosphate + ADP-glucose (R00948, EC 2.7.7.27). Catalysed by glucose-1-phosphate adenylyltransferase: glgD (GFC30_3241), glgC (GFC30_3242).
Step 2: ADP-glucose <=> Amylose. ADP-glucose + Amylose <=> ADP + Amylose (R02421, EC 2.4.1.21). Catalysed by starch synthase: glgA (GFC30_3240).
Step 3: Amylose <=> Starch (R02110, EC 2.4.1.18). Catalysed by 1,4-alpha-glucan branching enzyme: glgB (GFC30_3243).
Step 4: Starch <=> Maltodextrin. Reaction R11261. No gene is listed for this step.
Step 5: Maltodextrin <=> 1-alpha-D-[(1->4)-alpha-D-Glucosyl](n-1)-alpha-D-glucopyranoside. Reaction R01824. No gene is listed for this step.
Step 6: 1-alpha-D-[(1->4)-alpha-D-Glucosyl](n-1)-alpha-D-glucopyranoside <=> alpha,alpha-Trehalose. Reaction R11256. No gene is listed for this step.

Further reactions
- 3-Oxo-OPC8-CoA <=> OPC6-CoA. OPC6-CoA + Acetyl-CoA <=> CoA + 3-Oxo-OPC8-CoA (R07891, EC 2.3.1.16). Catalysed by acetyl-CoA acyltransferase: GFC30_1614, GFC30_604.
- 3-Oxo-OPC6-CoA <=> OPC4-CoA. OPC4-CoA + Acetyl-CoA <=> CoA + 3-Oxo-OPC6-CoA (R07895, EC 2.3.1.16). Catalysed by acetyl-CoA acyltransferase: GFC30_1614, GFC30_604.
- 3-Oxo-OPC4-CoA <=> (+)-7-Isojasmonic acid CoA. (+)-7-Isojasmonic acid CoA + Acetyl-CoA <=> CoA + 3-Oxo-OPC4-CoA (R07899, EC 2.3.1.16). Catalysed by acetyl-CoA acyltransferase: GFC30_1614, GFC30_604.
- Acetyl-CoA <=> Acetoacetyl-CoA. 2 Acetyl-CoA <=> CoA + Acetoacetyl-CoA (R00238, EC 2.3.1.16, 2.3.1.9). Catalysed by acetyl-CoA C-acetyltransferase: GFC30_331; acetyl-CoA acyltransferase: GFC30_1614, GFC30_604.
- Glycolate + Oxygen <=> Glyoxylate + Hydrogen peroxide (R00475, EC 1.1.3.15). Catalysed by glycolate dehydrogenase FAD-linked subunit: GFC30_2219, glcD (GFC30_817); glycolate dehydrogenase FAD-binding subunit: GFC30_2221; glycolate dehydrogenase iron-sulfur subunit: GFC30_2220, GFC30_818.
- Glycine <=> L-Serine. 5,10-Methylenetetrahydrofolate + Glycine + H2O <=> Tetrahydrofolate + L-Serine (R00945, EC 2.1.2.1). Catalysed by glycine hydroxymethyltransferase: GFC30_363.
- Hydroxypyruvate <=> D-Glycerate. D-Glycerate + NAD+ <=> Hydroxypyruvate + NADH + H+ (R01388, EC 1.1.1.26). Catalysed by glyoxylate reductase: GFC30_638.
- Glycine <=> Ammonia. Glycine + Tetrahydrofolate + NAD+ <=> 5,10-Methylenetetrahydrofolate + Ammonia + CO2 + NADH + H+ (R01221, EC 1.4.1.27). Catalysed by glycine cleavage system P protein (glycine dehydrogenase) subunit 1: GFC30_2616; glycine cleavage system P protein (glycine dehydrogenase) subunit 2: GFC30_2615; dihydrolipoyl dehydrogenase: lpdA (GFC30_1357), lpdA (GFC30_1777), lpdA (GFC30_2568); glycine cleavage system T protein (aminomethyltransferase): gcvT (GFC30_2617); glycine cleavage system H protein: gcvH (GFC30_607).
- 2-Methoxy-6-all-trans-polyprenyl-1,4-benzoquinol <=> 5-Methoxy-2-methyl-3-(all-trans-polyprenyl)benzene-1,4-diol. S-Adenosyl-L-methionine + 2-Methoxy-6-all-trans-polyprenyl-1,4-benzoquinol <=> S-Adenosyl-L-homocysteine + 5-Methoxy-2-methyl-3-(all-trans-polyprenyl)benzene-1,4-diol (R09737, EC 2.1.1.201). Catalysed by demethylmenaquinone methyltransferase / 2-methoxy-6-polyprenyl-1,4-benzoquinol methylase: menG.
- D-Mannose 6-phosphate <=> D-Mannose 1-phosphate (R01818, EC 5.4.2.8). Catalysed by mannose-1-phosphate guanylyltransferase / phosphomannomutase: GFC30_2647.
- D-Mannose 1-phosphate <=> GDP-mannose. GTP + D-Mannose 1-phosphate <=> Diphosphate + GDP-mannose (R00885, EC 2.7.7.13). Catalysed by mannose-1-phosphate guanylyltransferase / phosphomannomutase: GFC30_2647.
- Anthraniloyl-CoA <=> 2-Methylquinolin-4-ol. Anthraniloyl-CoA + 2 Malonyl-CoA <=> 2-Methylquinolin-4-ol + 3 CO2 + 3 CoA (R12049, EC 2.3.1.-). Catalysed by acyl carrier protein: acpP (GFC30_1484).
- Indoleglycerol phosphate <=> Indole. Indoleglycerol phosphate <=> Indole + D-Glyceraldehyde 3-phosphate (R02340, EC 4.2.1.20). Catalysed by tryptophan synthase alpha chain: trpA; tryptophan synthase beta chain: trpB.
- L-Methionine <=> S-Adenosyl-L-methionine. Orthophosphate + Diphosphate + S-Adenosyl-L-methionine <=> ATP + L-Methionine + H2O (R00177, EC 2.5.1.6). Catalysed by S-adenosylmethionine synthetase: metK (GFC30_3143).
- Fe-coproporphyrin III <=> Heme. Fe-coproporphyrin III + 2 S-Adenosyl-L-methionine <=> Heme + 2 CO2 + 2 5'-Deoxyadenosine + 2 L-Methionine (R12002, EC 1.3.98.6). Catalysed by AdoMet-dependent heme synthase: GFC30_1118.
- Fe-coproporphyrin III <=> Heme. Fe-coproporphyrin III + 2 Hydrogen peroxide <=> Heme + 2 CO2 + 4 H2O (R11522, EC 1.3.98.5). Catalysed by hydrogen peroxide-dependent heme synthase: GFC30_304.
- L-Ornithine <=> D-Ornithine (R00672, EC 5.1.1.12). Catalysed by ornithine racemase: GFC30_266.
- L-Arogenate <=> L-Phenylalanine. L-Arogenate <=> L-Phenylalanine + H2O + CO2 (R00691, EC 4.2.1.51). Catalysed by prephenate dehydratase: GFC30_2859.
- trans,trans-Farnesyl diphosphate <=> di-trans,poly-cis-Undecaprenyl diphosphate. trans,trans-Farnesyl diphosphate + 8 Isopentenyl diphosphate <=> di-trans,poly-cis-Undecaprenyl diphosphate + 8 Diphosphate (R06447, EC 2.5.1.31). Catalysed by undecaprenyl diphosphate synthase: uppS (GFC30_1547).
- trans,trans-Farnesyl diphosphate <=> all-trans-Heptaprenyl diphosphate. trans,trans-Farnesyl diphosphate + 4 Isopentenyl diphosphate <=> all-trans-Heptaprenyl diphosphate + 4 Diphosphate (R09247, EC 2.5.1.30). Catalysed by heptaprenyl diphosphate synthase component 1: hepS (GFC30_2411); heptaprenyl diphosphate synthase component 2: hepT (GFC30_2409).
- Acyl-carrier protein + Malonyl-CoA <=> Malonyl-[acyl-carrier protein]. Malonyl-CoA + Acyl-carrier protein <=> CoA + Malonyl-[acyl-carrier protein] (R01626, EC 2.3.1.39). Catalysed by [acyl-carrier-protein] S-malonyltransferase: fabD (GFC30_1482).
- Acetyl-CoA <=> Malonyl-CoA. ATP + Acetyl-CoA + HCO3- <=> ADP + Orthophosphate + Malonyl-CoA (R00742, EC 6.4.1.2). Catalysed by acetyl-CoA carboxylase, biotin carboxylase subunit: accC (GFC30_1895), accC (GFC30_2588); acetyl-CoA carboxylase carboxyl transferase subunit alpha: accA (GFC30_3054); acetyl-CoA carboxylase carboxyl transferase subunit beta: accD (GFC30_3055); acetyl-CoA carboxylase biotin carboxyl carrier protein: yngHB (GFC30_1896), accB (GFC30_2589).
- Acetaldehyde <=> Acetate. Acetaldehyde + NAD+ + H2O <=> Acetate + NADH + H+ (R00710, EC 1.2.1.3). Catalysed by aldehyde dehydrogenase (NAD+): GFC30_1765, GFC30_736.
- Acetate <=> Acetyl-CoA. ATP + Acetate + CoA <=> AMP + Diphosphate + Acetyl-CoA (R00235, EC 6.2.1.1). Catalysed by acetyl-CoA synthetase: GFC30_3085, GFC30_3096.
- Propanoyl-CoA + Acetyl-CoA <=> 2-Methylacetoacetyl-CoA. Propanoyl-CoA + Acetyl-CoA <=> CoA + 2-Methylacetoacetyl-CoA (R00927, EC 2.3.1.16). Catalysed by acetyl-CoA acyltransferase: GFC30_1614, GFC30_604.
- Acetaldehyde <=> Acetate. Acetaldehyde + NADP+ + H2O <=> Acetate + NADPH + H+ (R00711, EC 1.2.1.-). Catalysed by aldehyde dehydrogenase: GFC30_352, GFC30_427.
- Malonyl-CoA <=> Dodecanoyl-[acyl-carrier protein]. Malonyl-CoA + Acetyl-CoA <=> Dodecanoyl-[acyl-carrier protein] (R11671). Catalysed by 3-oxoacyl-[acyl-carrier protein] reductase: GFC30_1303, fabG (GFC30_1483), GFC30_1584, GFC30_1946, GFC30_3068; enoyl-[acyl-carrier protein] reductase I: fabI (GFC30_1170); [acyl-carrier-protein] S-malonyltransferase: fabD.
- L-Phenylalanine <=> Phenylpyruvate. L-Phenylalanine + H2O + NAD+ <=> Phenylpyruvate + Ammonia + NADH + H+ (R00688, EC 1.4.1.20). Catalysed by phenylalanine dehydrogenase: pdh (GFC30_1772).
- L-Aspartate <=> Oxaloacetate. L-Aspartate + 2-Oxoglutarate <=> Oxaloacetate + L-Glutamate (R00355, EC 2.6.1.1). Catalysed by aspartate aminotransferase: GFC30_2367.
- Oxaloacetate <=> Phosphoenolpyruvate. ATP + Oxaloacetate <=> ADP + Phosphoenolpyruvate + CO2 (R00341, EC 4.1.1.49). Catalysed by phosphoenolpyruvate carboxykinase (ATP): pckA (GFC30_3144).
- sn-Glycerol 1-phosphate <=> Heptaprenylglyceryl phosphate. sn-Glycerol 1-phosphate + all-trans-Heptaprenyl diphosphate <=> Heptaprenylglyceryl phosphate + Diphosphate (R12699, EC 2.5.1.-). Catalysed by heptaprenylglyceryl phosphate synthase: GFC30_711.
- Heptaprenylglycerol <=> Diacetylheptaprenylglycerol. Heptaprenylglycerol + 2 Acetyl-CoA <=> Diacetylheptaprenylglycerol + 2 CoA (R12701, EC 2.3.1.-). Catalysed by heptaprenylglycerol acetyltransferase: GFC30_559.
- Pyruvate <=> Phosphoenolpyruvate. ATP + Pyruvate <=> ADP + Phosphoenolpyruvate (R00200, EC 2.7.1.40). Catalysed by pyruvate kinase: pyk (GFC30_1702), pyk (GFC30_3052), GFC30_593.
- Pyruvate <=> Acetyl-CoA. Pyruvate + CoA + NAD+ <=> Acetyl-CoA + CO2 + NADH + H+ (R00209, EC 1.2.1.104). Catalysed by pyruvate dehydrogenase E1 component subunit alpha: pdhA (GFC30_1354), pdhA (GFC30_1704); pyruvate dehydrogenase E1 component subunit beta: pdhB (GFC30_1355), GFC30_1705; dihydrolipoyl dehydrogenase: lpdA; pyruvate dehydrogenase E2 component (dihydrolipoyllysine-residue acetyltransferase): pdhC (GFC30_1356), pdhC (GFC30_1703).
- Pyruvate <=> Acetyl-CoA. 2 Reduced ferredoxin + Acetyl-CoA + CO2 + 2 H+ <=> 2 Oxidized ferredoxin + Pyruvate + CoA (R01196, EC 1.2.7.11). Catalysed by 2-oxoglutarate/2-oxoacid ferredoxin oxidoreductase subunit alpha: GFC30_1597; 2-oxoglutarate/2-oxoacid ferredoxin oxidoreductase subunit beta: GFC30_1598.
- L-Tyrosine <=> 3-(4-Hydroxyphenyl)pyruvate. L-Tyrosine + H2O + Oxygen <=> 3-(4-Hydroxyphenyl)pyruvate + Ammonia + Hydrogen peroxide (R00729, EC 1.4.3.2). Catalysed by L-amino-acid oxidase: GFC30_2310.
- L-Tyrosine <=> 3-(4-Hydroxyphenyl)pyruvate. L-Tyrosine + 2-Oxoglutarate <=> 3-(4-Hydroxyphenyl)pyruvate + L-Glutamate (R00734, EC 2.6.1.1, 2.6.1.9). Catalysed by aspartate aminotransferase: GFC30_2367; histidinol-phosphate aminotransferase: hisC.
- L-Tyrosine <=> 3-(4-Hydroxyphenyl)pyruvate. L-Tyrosine + H2O + NAD+ <=> 3-(4-Hydroxyphenyl)pyruvate + Ammonia + NADH + H+ (R09830, EC 1.4.1.20). Catalysed by phenylalanine dehydrogenase: pdh.
- Dimethylallyl diphosphate <=> tRNA containing 6-isopentenyladenosine. Dimethylallyl diphosphate + tRNA adenine <=> Diphosphate + tRNA containing 6-isopentenyladenosine (R01122, EC 2.5.1.75). Catalysed by tRNA dimethylallyltransferase: miaA (GFC30_1606).
- Dimethylallyl diphosphate <=> 1-Hydroxy-2-methyl-2-butenyl 4-diphosphate. Dimethylallyl diphosphate + 2 Oxidized ferredoxin + H2O <=> 1-Hydroxy-2-methyl-2-butenyl 4-diphosphate + 2 Reduced ferredoxin + 2 H+ (R08210, EC 1.17.7.4). Catalysed by 4-hydroxy-3-methylbut-2-en-1-yl diphosphate reductase: ispH.
- Menaquinone <=> Menaquinol. Menaquinone + H+ + NADH <=> Menaquinol + NAD+ (R02964, EC 1.6.5.2). Catalysed by NAD(P)H dehydrogenase (quinone): wrbA (GFC30_945).
- Phylloquinol <=> Phylloquinone. Phylloquinone + NADH + H+ <=> Phylloquinol + NAD+ (R03816, EC 1.6.5.2). Catalysed by NAD(P)H dehydrogenase (quinone): wrbA.
- L-Valine <=> 3-Methyl-2-oxobutanoic acid. L-Valine + H2O + NAD+ <=> 3-Methyl-2-oxobutanoic acid + Ammonia + NADH + H+ (R01434, EC 1.4.1.9). Catalysed by leucine dehydrogenase: ldh (GFC30_2570).
- L-Isoleucine <=> (S)-3-Methyl-2-oxopentanoic acid. L-Isoleucine + NAD+ + H2O <=> (S)-3-Methyl-2-oxopentanoic acid + Ammonia + NADH + H+ (R02196, EC 1.4.1.9). Catalysed by leucine dehydrogenase: ldh.
- 2-Oxoglutarate <=> Succinyl-CoA. 2 Reduced ferredoxin + Succinyl-CoA + CO2 + 2 H+ <=> 2 Oxidized ferredoxin + 2-Oxoglutarate + CoA (R01197, EC 1.2.7.11, 1.2.7.3). Catalysed by 2-oxoglutarate/2-oxoacid ferredoxin oxidoreductase subunit alpha: GFC30_1597; 2-oxoglutarate/2-oxoacid ferredoxin oxidoreductase subunit beta: GFC30_1598.
- 2-Oxoglutarate <=> Succinyl-CoA. 2-Oxoglutarate + CoA + NAD+ <=> Succinyl-CoA + CO2 + NADH + H+ (R08549, EC 1.2.1.105). Catalysed by 2-oxoglutarate dehydrogenase E1 component: sucA (GFC30_1950); dihydrolipoyl dehydrogenase: lpdA; 2-oxoglutarate dehydrogenase E2 component (dihydrolipoamide succinyltransferase): sucB (GFC30_1951).
- L-Glutamate <=> 2-Oxoglutarate. 2 L-Glutamate + NADP+ <=> L-Glutamine + 2-Oxoglutarate + NADPH + H+ (R00114, EC 1.4.1.13). Catalysed by glutamate synthase (NADPH) large chain: GFC30_2214, GFC30_894; glutamate synthase (NADPH) small chain: gltD (GFC30_2212).
- L-Glutamate <=> L-Glutamyl 5-phosphate. ATP + L-Glutamate <=> ADP + L-Glutamyl 5-phosphate (R00239, EC 2.7.2.11). Catalysed by glutamate 5-kinase: proB (GFC30_1735).
- L-Glutamate <=> N-Acetyl-L-glutamate. Acetyl-CoA + L-Glutamate <=> CoA + N-Acetyl-L-glutamate (R00259, EC 2.3.1.1). Catalysed by glutamate N-acetyltransferase / amino-acid N-acetyltransferase: argJ (GFC30_1129).
- N-Acetyl-L-glutamate <=> N-Acetyl-L-glutamate 5-phosphate. ATP + N-Acetyl-L-glutamate <=> ADP + N-Acetyl-L-glutamate 5-phosphate (R02649, EC 2.7.2.8). Catalysed by acetylglutamate kinase: argB (GFC30_1130).
- Uroporphyrinogen I <=> Coproporphyrinogen I. Uroporphyrinogen I <=> Coproporphyrinogen I + 4 CO2 (R04972, EC 4.1.1.37). Catalysed by uroporphyrinogen decarboxylase: hemE.
- Coproporphyrinogen III <=> Coproporphyrin III. Coproporphyrinogen III + 3 Oxygen <=> Coproporphyrin III + 3 Hydrogen peroxide (R04178, EC 1.3.3.15). Catalysed by protoporphyrinogen/coproporphyrinogen III oxidase: hemG.
- Heme <=> Heme O. Heme + H2O + trans,trans-Farnesyl diphosphate <=> Heme O + Diphosphate (R07411, EC 2.5.1.141). Catalysed by heme o synthase: cyoE (GFC30_1381).
- Heme O <=> Heme A. Heme O + H2O + 2 Acceptor <=> Heme A + 2 Reduced acceptor (R07412, EC 1.17.99.9). Catalysed by heme a synthase: ctaA (GFC30_1380).
- 3-Phospho-D-glycerate <=> 3-Phospho-D-glyceroyl phosphate. ATP + 3-Phospho-D-glycerate <=> ADP + 3-Phospho-D-glyceroyl phosphate (R01512, EC 2.7.2.3). Catalysed by phosphoglycerate kinase: pgk (GFC30_581).
- 3-Phospho-D-glycerate <=> 3-Phosphonooxypyruvate. 3-Phospho-D-glycerate + NAD+ <=> 3-Phosphonooxypyruvate + NADH + H+ (R01513, EC 1.1.1.95). Catalysed by D-3-phosphoglycerate dehydrogenase / 2-oxoglutarate reductase: serA (GFC30_2452).
- L-Serine <=> Pyruvate. L-Serine <=> Pyruvate + Ammonia (R00220, EC 4.3.1.17, 4.3.1.19). Catalysed by L-serine dehydratase: sdaAB (GFC30_1477), sdaAA (GFC30_1478); threonine dehydratase: ilvA (GFC30_1886), ilvA (GFC30_2086).
- O-Phospho-L-serine <=> 3-Phosphonooxypyruvate. O-Phospho-L-serine + 2-Oxoglutarate <=> 3-Phosphonooxypyruvate + L-Glutamate (R04173, EC 2.6.1.52). Catalysed by phosphoserine aminotransferase: serC (GFC30_1023).
- L-Cystathionine <=> L-Cysteine. L-Cystathionine + H2O <=> L-Cysteine + Ammonia + 2-Oxobutanoate (R01001, EC 4.4.1.1). Catalysed by cystathionine gamma-lyase / homocysteine desulfhydrase: GFC30_2789.
- L-Cystathionine <=> L-Homocysteine. L-Cystathionine + H2O <=> L-Homocysteine + Ammonia + Pyruvate (R01286, EC 4.4.1.13). Catalysed by cysteine-S-conjugate beta-lyase: metC (GFC30_1202); cysteine-S-conjugate beta-lyase: patB (GFC30_672).
- L-Homocysteine <=> L-Methionine. 5-Methyltetrahydrofolate + L-Homocysteine <=> Tetrahydrofolate + L-Methionine (R00946, EC 2.1.1.13). Catalysed by 5-methyltetrahydrofolate--homocysteine methyltransferase: metH (GFC30_1085); methionine synthase / methylenetetrahydrofolate reductase (NADH): GFC30_1086.
- 2-(2'-Methylthio)ethylmalic acid <=> 3-(2'-Methylthio)ethylmalic acid (R08620, EC 4.2.1.170). Catalysed by 3-isopropylmalate/(R)-2-methylmalate dehydratase large subunit: leuC.
- 2-Oxo-5-methylthiopentanoic acid <=> Homomethionine. 2-Oxo-5-methylthiopentanoic acid + L-Amino acid <=> Homomethionine + 2-Oxo acid (R08622, EC 2.6.1.-). Catalysed by branched-chain amino acid aminotransferase: ilvE.
- L-Homocysteine <=> L-Methionine. 5-Methyltetrahydropteroyltri-L-glutamate + L-Homocysteine <=> Tetrahydropteroyltri-L-glutamate + L-Methionine (R04405, EC 2.1.1.14). Catalysed by 5-methyltetrahydropteroyltriglutamate--homocysteine methyltransferase: GFC30_3275.
- D-Glycerate <=> 2-Phospho-D-glycerate. D-Glycerate + ATP <=> 2-Phospho-D-glycerate + ADP (R08572, EC 2.7.1.165). Catalysed by glycerate 2-kinase: GFC30_268.
- 2-Phospho-D-glycerate <=> Phosphoenolpyruvate. 2-Phospho-D-glycerate <=> Phosphoenolpyruvate + H2O (R00658, EC 4.2.1.11). Catalysed by enolase 1/2/3: eno (GFC30_584).
- 2-Phospho-D-glycerate <=> 3-Phospho-D-glycerate (R01518, EC 5.4.2.12). Catalysed by 2,3-bisphosphoglycerate-independent phosphoglycerate mutase: gpmI (GFC30_583).
- Ammonia <=> L-Glutamine. L-Glutamine + H2O <=> L-Glutamate + Ammonia (R00256, EC 3.5.1.2, 6.3.5.5). Catalysed by carbamoyl-phosphate synthase large subunit: carB; carbamoyl-phosphate synthase small subunit: carA; phosphoribosylformylglycinamidine synthase subunit PurQ / glutaminase: purQ (GFC30_699).
- L-Proline <=> (S)-1-Pyrroline-5-carboxylate. L-Proline + NAD+ <=> (S)-1-Pyrroline-5-carboxylate + NADH + H+ (R01248, EC 1.5.1.2). Catalysed by pyrroline-5-carboxylate reductase: proC (GFC30_2527).
- L-Proline <=> (S)-1-Pyrroline-5-carboxylate. L-Proline + NADP+ <=> (S)-1-Pyrroline-5-carboxylate + NADPH + H+ (R01251, EC 1.5.1.2). Catalysed by pyrroline-5-carboxylate reductase: proC.
- L-Proline <=> (S)-1-Pyrroline-5-carboxylate. L-Proline + Quinone <=> (S)-1-Pyrroline-5-carboxylate + Hydroquinone (R01253, EC 1.5.5.2). Catalysed by proline dehydrogenase: GFC30_2262, GFC30_601.
- ATP + Glycerol <=> ADP + sn-Glycerol 3-phosphate (R00847, EC 2.7.1.30). Catalysed by glycerol kinase: glpK (GFC30_1650).
- Links D-Glyceraldehyde and D-Glycerate. D-Glyceraldehyde + NAD+ + H2O <=> D-Glycerate + NADH + H+ (R01752, EC 1.2.1.3). Catalysed by aldehyde dehydrogenase (NAD+): GFC30_1765, GFC30_736.
- CDP-diacylglycerol <=> Phosphatidylserine. CDP-diacylglycerol + L-Serine <=> CMP + Phosphatidylserine (R01800, EC 2.7.8.8). Catalysed by CDP-diacylglycerol---serine O-phosphatidyltransferase: pssA (GFC30_2725).
- Phosphatidylserine <=> Phosphatidylethanolamine. Phosphatidylserine <=> Phosphatidylethanolamine + CO2 (R02055, EC 4.1.1.65). Catalysed by phosphatidylserine decarboxylase: psd (GFC30_2724).
- Phosphatidate <=> CDP-diacylglycerol. CTP + Phosphatidate <=> Diphosphate + CDP-diacylglycerol (R01799, EC 2.7.7.41). Catalysed by phosphatidate cytidylyltransferase: GFC30_1548.
